Pathway: Biosynthesis of cofactors - Alteromonas mediterranea U7 (part 2 of 2)
KEGG pathway amae01240
Organism: Alteromonas mediterranea U7 (Prokaryotes > Bacteria > other Gammaproteobacteria > Alteromonas)
Derived from the reference map by orthology, which does not show that the pathway is active here.

Pimeloyl-ACP biosynthesis, BioC-BioH pathway, malonyl-ACP => pimeloyl-ACP (module M00572, partly present):
(2) Malonyl-[acp] methyl ester => 3-Ketoglutaryl-[acp] methyl ester. Malonyl-[acp] methyl ester + Malonyl-[acyl-carrier protein] <=> 3-Ketoglutaryl-[acp] methyl ester + CO2 + Acyl-carrier protein (R10115, EC 2.3.1.179, 2.3.1.41). Catalysed by 3-oxoacyl-[acyl-carrier-protein] synthase I: I876_12345; 3-oxoacyl-[acyl-carrier-protein] synthase II: I876_08290.
(3) 3-Ketoglutaryl-[acp] methyl ester => 3-Hydroxyglutaryl-[acp] methyl ester. 3-Ketoglutaryl-[acp] methyl ester + NADPH + H+ <=> 3-Hydroxyglutaryl-[acp] methyl ester + NADP+ (R10116, EC 1.1.1.100). Catalysed by 3-oxoacyl-[acyl-carrier protein] reductase: I876_08280.
(4) 3-Hydroxyglutaryl-[acp] methyl ester => Enoylglutaryl-[acp] methyl ester. 3-Hydroxyglutaryl-[acp] methyl ester <=> Enoylglutaryl-[acp] methyl ester + H2O (R10117, EC 4.2.1.59). Catalysed by 3-hydroxyacyl-[acyl-carrier-protein] dehydratase: fabZ (I876_04855).
(5) Enoylglutaryl-[acp] methyl ester => Glutaryl-[acp] methyl ester. Reaction R10118. No gene is listed for this step.
(6) Glutaryl-[acp] methyl ester => 3-Ketopimeloyl-[acp] methyl ester. Glutaryl-[acp] methyl ester + Malonyl-[acyl-carrier protein] <=> 3-Ketopimeloyl-[acp] methyl ester + CO2 + Acyl-carrier protein (R10119, EC 2.3.1.179, 2.3.1.41). Catalysed by 3-oxoacyl-[acyl-carrier-protein] synthase I: I876_12345; 3-oxoacyl-[acyl-carrier-protein] synthase II: I876_08290.
(7) 3-Ketopimeloyl-[acp] methyl ester => 3-Hydroxypimeloyl-[acp] methyl ester. 3-Ketopimeloyl-[acp] methyl ester + NADPH + H+ <=> 3-Hydroxypimeloyl-[acp] methyl ester + NADP+ (R10120, EC 1.1.1.100). Catalysed by 3-oxoacyl-[acyl-carrier protein] reductase: I876_08280.
(8) 3-Hydroxypimeloyl-[acp] methyl ester => Enoylpimeloyl-[acp] methyl ester. 3-Hydroxypimeloyl-[acp] methyl ester <=> Enoylpimeloyl-[acp] methyl ester + H2O (R10121, EC 4.2.1.59). Catalysed by 3-hydroxyacyl-[acyl-carrier-protein] dehydratase: fabZ.
(9) Enoylpimeloyl-[acp] methyl ester => Pimeloyl-[acyl-carrier protein] methyl ester. Reaction R10122. No gene is listed for this step.
(10) Pimeloyl-[acyl-carrier protein] methyl ester => Pimeloyl-[acyl-carrier protein]. Pimeloyl-[acyl-carrier protein] methyl ester + H2O <=> Pimeloyl-[acyl-carrier protein] + Methanol (R09725, EC 3.1.1.85). Catalysed by pimeloyl-[acyl-carrier protein] methyl ester esterase: I876_19055.

Thiamine biosynthesis, prokaryotes, AIR (+ DXP/tyrosine) => TMP/TPP (module M00127, partly present):
(1) Sulfur-carrier protein => Adenylyl-[sulfur-carrier protein]. Sulfur-carrier protein + ATP <=> Adenylyl-[sulfur-carrier protein] + Diphosphate (R07459, EC 2.7.7.73). Catalysed by sulfur carrier protein ThiS adenylyltransferase: I876_00625.
(2) Adenylyl-[sulfur-carrier protein] => Thiocarboxy-[sulfur-carrier protein]. Reaction R07461. No gene is listed for this step.
(3) New starting compound: L-Tyrosine => Iminoglycine. L-Tyrosine + S-Adenosyl-L-methionine + Reduced acceptor <=> Iminoglycine + 4-Cresol + 5'-Deoxyadenosine + L-Methionine + Acceptor (R10246, EC 4.1.99.19). Catalysed by 2-iminoacetate synthase: thiH (I876_00610).
(4) 1-Deoxy-D-xylulose 5-phosphate + Iminoglycine + Thiocarboxy-[sulfur-carrier protein] => 2-[(2R,5Z)-2-Carboxy-4-methylthiazol-5(2H)-ylidene]ethyl phosphate. 1-Deoxy-D-xylulose 5-phosphate + Iminoglycine + Thiocarboxy-[sulfur-carrier protein] <=> 2-[(2R,5Z)-2-Carboxy-4-methylthiazol-5(2H)-ylidene]ethyl phosphate + Sulfur-carrier protein + 2 H2O (R10247, EC 2.8.1.10). Catalysed by thiazole synthase: thiG (I876_00615).
(5) 2-[(2R,5Z)-2-Carboxy-4-methylthiazol-5(2H)-ylidene]ethyl phosphate => 2-(2-Carboxy-4-methylthiazol-5-yl)ethyl phosphate. Reaction R09977. No gene is listed for this step.
(6) New starting compound: Aminoimidazole ribotide => 4-Amino-2-methyl-5-(phosphooxymethyl)pyrimidine. Aminoimidazole ribotide + S-Adenosyl-L-methionine <=> 4-Amino-2-methyl-5-(phosphooxymethyl)pyrimidine + 5'-Deoxyadenosine + L-Methionine + Formate + CO (R03472, EC 4.1.99.17). Catalysed by phosphomethylpyrimidine synthase: I876_00635.
(7) 4-Amino-2-methyl-5-(phosphooxymethyl)pyrimidine => 4-Amino-5-hydroxymethyl-2-methylpyrimidine diphosphate. ATP + 4-Amino-2-methyl-5-(phosphooxymethyl)pyrimidine <=> ADP + 4-Amino-5-hydroxymethyl-2-methylpyrimidine diphosphate (R04509, EC 2.7.4.7). Catalysed by hydroxymethylpyrimidine kinase / phosphomethylpyrimidine kinase / thiamine-phosphate diphosphorylase: I876_00630.
(8) 4-Amino-5-hydroxymethyl-2-methylpyrimidine diphosphate + 2-(2-Carboxy-4-methylthiazol-5-yl)ethyl phosphate => Thiamin monophosphate. 4-Amino-5-hydroxymethyl-2-methylpyrimidine diphosphate + 2-(2-Carboxy-4-methylthiazol-5-yl)ethyl phosphate <=> Thiamin monophosphate + Diphosphate + CO2 (R10712, EC 2.5.1.3). Catalysed by hydroxymethylpyrimidine kinase / phosphomethylpyrimidine kinase / thiamine-phosphate diphosphorylase: I876_00630.
(9) Thiamin monophosphate => Thiamin diphosphate. ATP + Thiamin monophosphate <=> ADP + Thiamin diphosphate (R00617, EC 2.7.4.16). Catalysed by thiamine-monophosphate kinase: I876_12935.

Ubiquinone biosynthesis, prokaryotes, chorismate (+ polyprenyl-PP) => ubiquinol (module M00117, partly present):
(1) Chorismate <=> 4-Hydroxybenzoate. 4-Hydroxybenzoate + Pyruvate <=> Chorismate (R01302, EC 4.1.3.40). Catalysed by chorismate lyase: I876_00340.
(2) 4-Hydroxybenzoate + all-trans-Polyprenyl diphosphate => 4-Hydroxy-3-polyprenylbenzoate. all-trans-Polyprenyl diphosphate + 4-Hydroxybenzoate <=> 4-Hydroxy-3-polyprenylbenzoate + Diphosphate (R05000, EC 2.5.1.39). Catalysed by 4-hydroxybenzoate polyprenyltransferase: I876_00345.
(3) 4-Hydroxy-3-polyprenylbenzoate => 2-Polyprenylphenol. 2-Polyprenylphenol + CO2 <=> 4-Hydroxy-3-polyprenylbenzoate (R04985, EC 4.1.1.98). Catalysed by 4-hydroxy-3-polyprenylbenzoate decarboxylase: I876_17365; flavin prenyltransferase: I876_00950.
(4) 2-Polyprenylphenol => 2-Polyprenyl-6-hydroxyphenol. Reaction R08768. No gene is listed for this step.
(5) 2-Polyprenyl-6-hydroxyphenol => 2-Polyprenyl-6-methoxyphenol. 2-Polyprenyl-6-hydroxyphenol + S-Adenosyl-L-methionine <=> 2-Polyprenyl-6-methoxyphenol + S-Adenosyl-L-homocysteine (R08769, EC 2.1.1.222). Catalysed by 2-polyprenyl-6-hydroxyphenyl methylase / 3-demethylubiquinone-9 3-methyltransferase: I876_10820, I876_18050.
(6) 2-Polyprenyl-6-methoxyphenol => 2-Methoxy-6-all-trans-polyprenyl-1,4-benzoquinol. Reaction R12658. No gene is listed for this step.
(7) 2-Methoxy-6-all-trans-polyprenyl-1,4-benzoquinol => 5-Methoxy-2-methyl-3-(all-trans-polyprenyl)benzene-1,4-diol. S-Adenosyl-L-methionine + 2-Methoxy-6-all-trans-polyprenyl-1,4-benzoquinol <=> S-Adenosyl-L-homocysteine + 5-Methoxy-2-methyl-3-(all-trans-polyprenyl)benzene-1,4-diol (R09737, EC 2.1.1.201). Catalysed by demethylmenaquinone methyltransferase / 2-methoxy-6-polyprenyl-1,4-benzoquinol methylase: I876_17445.
(8) 5-Methoxy-2-methyl-3-(all-trans-polyprenyl)benzene-1,4-diol => 3-Demethylubiquinol. 5-Methoxy-2-methyl-3-(all-trans-polyprenyl)benzene-1,4-diol + Reduced acceptor + Oxygen <=> 3-Demethylubiquinol + Acceptor + H2O (R12067, EC 1.14.99.60). Catalysed by 3-demethoxyubiquinol 3-hydroxylase: I876_07125; 3-demethoxyubiquinol 3-hydroxylase: I876_08560.
(9) 3-Demethylubiquinol => Ubiquinol. S-Adenosyl-L-methionine + 3-Demethylubiquinol <=> S-Adenosyl-L-homocysteine + Ubiquinol (R12657, EC 2.1.1.64). Catalysed by 2-polyprenyl-6-hydroxyphenyl methylase / 3-demethylubiquinone-9 3-methyltransferase: I876_10820, I876_18050.

De novo pyrimidine biosynthesis, glutamine (+ PRPP) => UMP (module M00051, partly present):
(1) L-Glutamine => Carbamoyl phosphate. 2 ATP + L-Glutamine + HCO3- + H2O <=> 2 ADP + Orthophosphate + L-Glutamate + Carbamoyl phosphate (R00575, EC 6.3.5.5). Catalysed by carbamoyl-phosphate synthase large subunit: carB (I876_07055); carbamoyl-phosphate synthase small subunit: I876_07050.
(2) Carbamoyl phosphate => N-Carbamoyl-L-aspartate. Carbamoyl phosphate + L-Aspartate <=> Orthophosphate + N-Carbamoyl-L-aspartate (R01397, EC 2.1.3.2). Catalysed by aspartate carbamoyltransferase catalytic subunit: I876_02335.
(3) N-Carbamoyl-L-aspartate => (S)-Dihydroorotate. (S)-Dihydroorotate + H2O <=> N-Carbamoyl-L-aspartate (R01993, EC 3.5.2.3). Catalysed by dihydroorotase: I876_17930.
(4) (S)-Dihydroorotate => Orotate. (S)-Dihydroorotate + Quinone <=> Orotate + Hydroquinone (R01868, EC 1.3.5.2). Catalysed by dihydroorotate dehydrogenase: I876_10210.
(5) Orotate + 5-Phospho-alpha-D-ribose 1-diphosphate => Orotidine 5'-phosphate. Orotidine 5'-phosphate + Diphosphate <=> Orotate + 5-Phospho-alpha-D-ribose 1-diphosphate (R01870, EC 2.4.2.10). Catalysed by orotate phosphoribosyltransferase: pyrE (I876_19320).
(6) Orotidine 5'-phosphate => UMP. Orotidine 5'-phosphate <=> UMP + CO2 (R00965, EC 4.1.1.23). Catalysed by orotidine-5'-phosphate decarboxylase: I876_10770.

NAD biosynthesis, tryptophan => quinolinate => NAD (module M00912, partly present):
(1) L-Tryptophan => L-Formylkynurenine. L-Tryptophan + Oxygen <=> L-Formylkynurenine (R00678, EC 1.13.11.11). Catalysed by tryptophan 2,3-dioxygenase: I876_05660.
(2) L-Formylkynurenine => L-Kynurenine. Reaction R01959. No gene is listed for this step.
(3) L-Kynurenine => 3-Hydroxy-L-kynurenine. Reaction R01960. No gene is listed for this step.
(4) 3-Hydroxy-L-kynurenine => 3-Hydroxyanthranilate. 3-Hydroxy-L-kynurenine + H2O <=> 3-Hydroxyanthranilate + L-Alanine (R02668, EC 3.7.1.3). Catalysed by kynureninase: I876_08030.
(5) 3-Hydroxyanthranilate => 2-Amino-3-carboxymuconate semialdehyde. Reaction R02665. No gene is listed for this step.
(6) 2-Amino-3-carboxymuconate semialdehyde => Quinolinate. Quinolinate + H2O <=> 2-Amino-3-carboxymuconate semialdehyde (R04293). Non-enzymatic.
(7) Quinolinate => Nicotinate D-ribonucleotide. Reaction R03348 (I876_14610), as in step 3 of module M00115.
(8) Nicotinate D-ribonucleotide => Deamino-NAD+. Reaction R03005 (I876_08945), as in step 4 of module M00115.
(9) Deamino-NAD+ => NAD+. Reaction R00189 (nadE), as in step 5 of module M00115.

Pantothenate biosynthesis, valine/L-aspartate => pantothenate (module M00119, partly present):
(1) L-Valine <=> 3-Methyl-2-oxobutanoic acid. L-Valine + 2-Oxoglutarate <=> 3-Methyl-2-oxobutanoic acid + L-Glutamate (R01214, EC 2.6.1.42). Catalysed by branched-chain amino acid aminotransferase: I876_02125.
(2) 3-Methyl-2-oxobutanoic acid => 2-Dehydropantoate. 5,10-Methylenetetrahydrofolate + 3-Methyl-2-oxobutanoic acid + H2O <=> Tetrahydrofolate + 2-Dehydropantoate (R01226, EC 2.1.2.11). Catalysed by 3-methyl-2-oxobutanoate hydroxymethyltransferase: panB (I876_17730).
(3) 2-Dehydropantoate => (R)-Pantoate. (R)-Pantoate + NADP+ <=> 2-Dehydropantoate + NADPH + H+ (R02472, EC 1.1.1.169). Catalysed by 2-dehydropantoate 2-reductase: I876_05910, I876_06540.
(4) New starting compound: L-Aspartate => beta-Alanine. Reaction R00489. No gene is listed for this step.
(5) (R)-Pantoate + beta-Alanine => Pantothenate. ATP + (R)-Pantoate + beta-Alanine <=> AMP + Diphosphate + Pantothenate (R02473, EC 6.3.2.1). Catalysed by pantoate--beta-alanine ligase: I876_17735.

C1-unit interconversion, prokaryotes (module M00140, partly present):
(1) Tetrahydrofolate => 5,10-Methylenetetrahydrofolate. 5,10-Methylenetetrahydrofolate + Glycine + H2O <=> Tetrahydrofolate + L-Serine (R00945, EC 2.1.2.1). Catalysed by glycine hydroxymethyltransferase: glyA (I876_12970).
(2) 5,10-Methylenetetrahydrofolate <=> 5,10-Methenyltetrahydrofolate. 5,10-Methylenetetrahydrofolate + NADP+ <=> 5,10-Methenyltetrahydrofolate + NADPH (R01220, EC 1.5.1.5). Catalysed by methylenetetrahydrofolate dehydrogenase (NADP+) / methenyltetrahydrofolate cyclohydrolase: I876_13270.
(3) 5,10-Methenyltetrahydrofolate <=> 10-Formyltetrahydrofolate. 5,10-Methenyltetrahydrofolate + H2O <=> 10-Formyltetrahydrofolate + H+ (R01655, EC 3.5.4.9). Catalysed by methylenetetrahydrofolate dehydrogenase (NADP+) / methenyltetrahydrofolate cyclohydrolase: I876_13270.
(4) 10-Formyltetrahydrofolate => Tetrahydrofolate. Reaction R00943. No gene is listed for this step.

Further reactions:
Hydrogenobyrinate a,c diamide => Cob(II)yrinate a,c diamide. Hydrogenobyrinate a,c diamide + Cobalt ion + ATP + H2O <=> Cob(II)yrinate a,c diamide + Orthophosphate + ADP + H+ (R05227, EC 6.6.1.2). Catalysed by cobaltochelatase CobS: I876_14360.
Demethylmenaquinol => Menaquinol. Demethylmenaquinol + S-Adenosyl-L-methionine <=> Menaquinol + S-Adenosyl-L-homocysteine (R09736, EC 2.1.1.163). Catalysed by demethylmenaquinone methyltransferase / 2-methoxy-6-polyprenyl-1,4-benzoquinol methylase: I876_17445.
Cob(II)yrinate a,c diamide => Adenosyl cobyrinate a,c diamide. 2 ATP + 2 Cob(II)yrinate a,c diamide + [Reduced NADPH---hemoprotein reductase] <=> 2 Triphosphate + 2 Adenosyl cobyrinate a,c diamide + [Oxidized NADPH---hemoprotein reductase] (R12184, EC 2.5.1.17). Catalysed by cob(I)alamin adenosyltransferase: I876_07875.
Adenosyl cobyrinate hexaamide => Adenosyl cobinamide. ATP + Adenosyl cobyrinate hexaamide + (R)-1-Aminopropan-2-ol <=> ADP + Orthophosphate + Adenosyl cobinamide (R07302, EC 6.3.1.10). Catalysed by adenosylcobinamide-phosphate synthase: I876_15320.
Adenosyl cobyrinate hexaamide => Adenosyl cobinamide phosphate. Adenosyl cobyrinate hexaamide + D-1-Aminopropan-2-ol O-phosphate + ATP <=> Adenosyl cobinamide phosphate + ADP + Orthophosphate (R06529, EC 6.3.1.10). Catalysed by adenosylcobinamide-phosphate synthase: I876_15320.
Coproporphyrin III => Fe-coproporphyrin III. Fe-coproporphyrin III + 2 H+ <=> Coproporphyrin III + Fe2+ (R11329, EC 4.99.1.9). Catalysed by protoporphyrin/coproporphyrin ferrochelatase: I876_18075.
D-Glucose 1-phosphate => UDP-glucose. UTP + D-Glucose 1-phosphate <=> Diphosphate + UDP-glucose (R00289, EC 2.7.7.9). Catalysed by UTP--glucose-1-phosphate uridylyltransferase: I876_04705.
UDP-glucose => UDP-glucuronate. UDP-glucose + H2O + 2 NAD+ <=> UDP-glucuronate + 2 NADH + 2 H+ (R00286, EC 1.1.1.22). Catalysed by UDPglucose 6-dehydrogenase: I876_16970.
Thiamin monophosphate => Thiamine. Thiamin monophosphate + H2O <=> Thiamine + Orthophosphate (R02135, EC 3.1.3.1). Catalysed by alkaline phosphatase: I876_12180, I876_12185, I876_13560.
3-Aminopropanal => beta-Alanine. 3-Aminopropanal + NAD+ + H2O <=> beta-Alanine + NADH + H+ (R00904, EC 1.2.1.3). Catalysed by aldehyde dehydrogenase (NAD+): I876_02825.
8-Amino-7-(carboxyamino)nonanoate => Dethiobiotin. 8-Amino-7-(carboxyamino)nonanoate + ATP <=> Dethiobiotin + ADP + Orthophosphate (R12934, EC 6.3.3.3). Catalysed by dethiobiotin synthetase: I876_06720.
Chorismate => 4-Amino-4-deoxychorismate. Chorismate + L-Glutamine <=> 4-Amino-4-deoxychorismate + L-Glutamate (R01716, EC 2.6.1.85). Catalysed by para-aminobenzoate synthetase component II: I876_02410; para-aminobenzoate synthetase component I: I876_10070.
4-Amino-4-deoxychorismate => 4-Aminobenzoate. 4-Amino-4-deoxychorismate <=> 4-Aminobenzoate + Pyruvate (R05553, EC 4.1.3.38). Catalysed by 4-amino-4-deoxychorismate lyase: I876_08295.
Phylloquinone => Phylloquinol. Phylloquinone + NADH + H+ <=> Phylloquinol + NAD+ (R03816, EC 1.6.5.2). Catalysed by NAD(P)H dehydrogenase (quinone): I876_10910.
Heme => Heme O. Heme + H2O + trans,trans-Farnesyl diphosphate <=> Heme O + Diphosphate (R07411, EC 2.5.1.141). Catalysed by heme o synthase: I876_18620, I876_19110.
Heme O => Heme A. Heme O + H2O + 2 Acceptor <=> Heme A + 2 Reduced acceptor (R07412, EC 1.17.99.9). Catalysed by heme a synthase: I876_19115.
GTP => 7,8-Dihydroneopterin 3'-triphosphate. GTP + H2O <=> 7,8-Dihydroneopterin 3'-triphosphate + Formate (R00424, EC 3.5.4.16). Catalysed by GTP cyclohydrolase IA: folE.
4-Methyl-5-(2-phosphooxyethyl)thiazole + 4-Amino-5-hydroxymethyl-2-methylpyrimidine diphosphate => Thiamin monophosphate. 4-Amino-5-hydroxymethyl-2-methylpyrimidine diphosphate + 4-Methyl-5-(2-phosphooxyethyl)thiazole <=> Diphosphate + Thiamin monophosphate (R03223, EC 2.5.1.3). Catalysed by hydroxymethylpyrimidine kinase / phosphomethylpyrimidine kinase / thiamine-phosphate diphosphorylase: I876_00630.
Menaquinone => Menaquinol. Menaquinone + H+ + NADH <=> Menaquinol + NAD+ (R02964, EC 1.6.5.2). Catalysed by NAD(P)H dehydrogenase (quinone): I876_10910.
NAD+ => NADP+. ATP + NAD+ <=> ADP + NADP+ (R00104, EC 2.7.1.23). Catalysed by NAD+ kinase: I876_06965.
Dihydrofolate <=> Folate. Dihydrofolate + NAD+ <=> Folate + NADH + H+ (R02235, EC 1.5.1.3). Catalysed by dihydrofolate reductase: I876_03075.
Folate => Tetrahydrofolate. Tetrahydrofolate + 2 NAD+ <=> Folate + 2 NADH + 2 H+ (R00937, EC 1.5.1.3). Catalysed by dihydrofolate reductase: I876_03075.
Tetrahydrofolate <=> THF-L-glutamate. ATP + Tetrahydrofolate + L-Glutamate <=> ADP + Orthophosphate + THF-L-glutamate (R00942, EC 6.3.2.17). Catalysed by dihydrofolate synthase / folylpolyglutamate synthase: I876_12285.
Folate => Tetrahydrofolate. Tetrahydrofolate + 2 NADP+ <=> Folate + 2 NADPH + 2 H+ (R00940, EC 1.5.1.3). Catalysed by dihydrofolate reductase: I876_03075.
Dihydrofolate <=> Folate. Dihydrofolate + NADP+ <=> Folate + NADPH + H+ (R02236, EC 1.5.1.3). Catalysed by dihydrofolate reductase: I876_03075.
UDP-glucuronate <=> UDP-D-galacturonate (R01385, EC 5.1.3.6). Catalysed by UDP-glucuronate 4-epimerase: I876_13590.
4-Amino-5-hydroxymethyl-2-methylpyrimidine => 4-Amino-2-methyl-5-(phosphooxymethyl)pyrimidine. ATP + 4-Amino-5-hydroxymethyl-2-methylpyrimidine <=> ADP + 4-Amino-2-methyl-5-(phosphooxymethyl)pyrimidine (R03471, EC 2.7.1.49). Catalysed by hydroxymethylpyrimidine kinase / phosphomethylpyrimidine kinase / thiamine-phosphate diphosphorylase: I876_00630.
Enzyme N6-(dihydrolipoyl)lysine <=> Enzyme N6-(lipoyl)lysine. Enzyme N6-(dihydrolipoyl)lysine + NAD+ <=> Enzyme N6-(lipoyl)lysine + NADH + H+ (R07618, EC 1.8.1.4). Catalysed by dihydrolipoyl dehydrogenase: I876_14575.
L-Methionine => S-Adenosyl-L-methionine. Orthophosphate + Diphosphate + S-Adenosyl-L-methionine <=> ATP + L-Methionine + H2O (R00177, EC 2.5.1.6). Catalysed by S-adenosylmethionine synthetase: I876_04165.
Cob(I)alamin => Cobamide coenzyme. ATP + Cob(I)alamin <=> Triphosphate + Cobamide coenzyme (R01492, EC 2.5.1.17). Catalysed by cob(I)alamin adenosyltransferase: I876_07875.
Biopterin => Tetrahydrobiopterin. Tetrahydrobiopterin + 2 NADP+ <=> Biopterin + 2 NADPH + 2 H+ (R01812, EC 1.5.1.33). Catalysed by pteridine reductase: I876_07680.
3-(4-Hydroxyphenyl)pyruvate => Homogentisate. 3-(4-Hydroxyphenyl)pyruvate + Oxygen <=> Homogentisate + CO2 (R02521, EC 1.13.11.27). Catalysed by 4-hydroxyphenylpyruvate dioxygenase: I876_07415.
L-Cysteine => [Enzyme]-S-sulfanylcysteine. [Enzyme]-cysteine + L-Cysteine <=> [Enzyme]-S-sulfanylcysteine + L-Alanine (R07460, EC 2.8.1.7). Catalysed by cysteine desulfurase: I876_13425.
Biopterin => 7,8-Dihydrobiopterin. 7,8-Dihydrobiopterin + NADP+ <=> Biopterin + NADPH + H+ (R12644, EC 1.5.1.33). Catalysed by pteridine reductase: I876_07680.
7,8-Dihydrobiopterin => Tetrahydrobiopterin. Tetrahydrobiopterin + NADP+ <=> 7,8-Dihydrobiopterin + NADPH + H+ (R11765, EC 1.5.1.3, 1.5.1.33). Catalysed by dihydrofolate reductase: I876_03075; pteridine reductase: I876_07680.
THF-polyglutamate <=> THF-polyglutamate. ATP + THF-polyglutamate(n) + L-Glutamate <=> ADP + Orthophosphate + THF-polyglutamate(n+1) (R04241, EC 6.3.2.17). Catalysed by dihydrofolate synthase / folylpolyglutamate synthase: I876_12285.

Modules complete in this genome:
Riboflavin biosynthesis, plants and bacteria, GTP => riboflavin/FMN/FAD (M00125)
Tetrahydrofolate biosynthesis, GTP => THF (M00126)
Adenine ribonucleotide biosynthesis, IMP => ADP,ATP (M00049)
Pyrimidine ribonucleotide biosynthesis, UMP => UDP/UTP,CDP/CTP (M00052)
NAD biosynthesis, aspartate => quinolinate => NAD (M00115)
Glutathione biosynthesis, glutamate => glutathione (M00118)
Coenzyme A biosynthesis, pantothenate => CoA (M00120)
Heme biosynthesis, plants and bacteria, glutamate => heme (M00121)
Biotin biosynthesis, pimeloyl-ACP/CoA => biotin (M00123)
Pyridoxal phosphate biosynthesis, erythrose-4P => pyridoxal-P (M00124)
Siroheme biosynthesis, glutamyl-tRNA => siroheme (M00846)
Lipoic acid biosynthesis, plants and bacteria, octanoyl-ACP => dihydrolipoyl-E2/H (M00881)
Molybdenum cofactor biosynthesis, GTP => molybdenum cofactor (M00880)
